Transport, Inner Membrane in an organism or community that the file does not name (part 2 of 2)
Subsystem of SRR9274990.asm1 (Gibbons-Lab/2021_microbiome_course_data), a genome-scale metabolic model of an organism or community that the file does not name. It holds 187 reactions and 93 genes.
The model file names no subsystems; reactions are grouped by the subsystem or pathway that their identifiers have in BiGG, VMH, KEGG or MetaCyc, so a group may be only a fragment of its pathway.

reaction | equation | compartment | EC | gene rule | PMID
PE141abcpp: Phosphatidylethanolamine transport via ABC system (n-C14:1, periplasm) | ATP [cytosol] + H2O [cytosol] + Phosphatidylethanolamine (ditetradec-7-enoyl, n-C14:1) [cytosol] -> ADP [cytosol] + H+ [cytosol] + Phosphatidylethanolamine (ditetradec-7-enoyl, n-C14:1) [periplasm] + Phosphate [cytosol] | several | - | k141_13_15 | -
PE160abcpp: Phosphatidylethanolamine transport via ABC system (n-C16:0, periplasm) | ATP [cytosol] + H2O [cytosol] + Phosphatidylethanolamine (dihexadecanoyl, n-C16:0) [cytosol] -> ADP [cytosol] + H+ [cytosol] + Phosphatidylethanolamine (dihexadecanoyl, n-C16:0) [periplasm] + Phosphate [cytosol] | several | - | k141_13_15 | -
PE161abcpp: Phosphatidylethanolamine transport via ABC system (n-C16:1, periplasm) | ATP [cytosol] + H2O [cytosol] + Phosphatidylethanolamine (dihexadec-9enoyl, n-C16:1) [cytosol] -> ADP [cytosol] + H+ [cytosol] + Phosphatidylethanolamine (dihexadec-9enoyl, n-C16:1) [periplasm] + Phosphate [cytosol] | several | - | k141_13_15 | -
PE180abcpp: Phosphatidylethanolamine transport via ABC system (n-C18:0, periplasm) | ATP [cytosol] + H2O [cytosol] + Phosphatidylethanolamine (dioctadecanoyl, n-C18:0) [cytosol] -> ADP [cytosol] + H+ [cytosol] + Phosphatidylethanolamine (dioctadecanoyl, n-C18:0) [periplasm] + Phosphate [cytosol] | several | - | k141_13_15 | -
PE181abcpp: Phosphatidylethanolamine transport via ABC system (n-C18:1, periplasm) | ATP [cytosol] + H2O [cytosol] + Phosphatidylethanolamine (dioctadec-11-enoyl, n-C18:1) [cytosol] -> ADP [cytosol] + H+ [cytosol] + Phosphatidylethanolamine (dioctadec-11-enoyl, n-C18:1) [periplasm] + Phosphate [cytosol] | several | - | k141_13_15 | -
PG120abcpp: Phosphatidylglycerol transport via ABC system (n-C12:0, periplasm) | ATP [cytosol] + H2O [cytosol] + Phosphatidylglycerol (didodecanoyl, n-C12:0) [cytosol] -> ADP [cytosol] + H+ [cytosol] + Phosphatidylglycerol (didodecanoyl, n-C12:0) [periplasm] + Phosphate [cytosol] | several | - | k141_13_15 | -
PG140abcpp: Phosphatidylglycerol transport via ABC system (n-C14:0, periplasm) | ATP [cytosol] + H2O [cytosol] + Phosphatidylglycerol (ditetradecanoyl, n-C14:0) [cytosol] -> ADP [cytosol] + H+ [cytosol] + Phosphatidylglycerol (ditetradecanoyl, n-C14:0) [periplasm] + Phosphate [cytosol] | several | - | k141_13_15 | -
PG141abcpp: Phosphatidylglycerol transport via ABC system (n-C14:1, periplasm) | ATP [cytosol] + H2O [cytosol] + Phosphatidylglycerol (ditetradec-7-enoyl, n-C14:1) [cytosol] -> ADP [cytosol] + H+ [cytosol] + Phosphatidylglycerol (ditetradec-7-enoyl, n-C14:1) [periplasm] + Phosphate [cytosol] | several | - | k141_13_15 | -
PG160abcpp: Phosphatidylglycerol transport via ABC system (n-C16:0, periplasm) | ATP [cytosol] + H2O [cytosol] + Phosphatidylglycerol (dihexadecanoyl, n-C16:0) [cytosol] -> ADP [cytosol] + H+ [cytosol] + Phosphatidylglycerol (dihexadecanoyl, n-C16:0) [periplasm] + Phosphate [cytosol] | several | - | k141_13_15 | -
PG161abcpp: Phosphatidylglycerol transport via ABC system (n-C16:1, periplasm) | ATP [cytosol] + H2O [cytosol] + Phosphatidylglycerol (dihexadec-9-enoyl, n-C16:1) [cytosol] -> ADP [cytosol] + H+ [cytosol] + Phosphatidylglycerol (dihexadec-9-enoyl, n-C16:1) [periplasm] + Phosphate [cytosol] | several | - | k141_13_15 | -
PG180abcpp: Phosphatidylglycerol transport via ABC system (n-C18:0, periplasm) | ATP [cytosol] + H2O [cytosol] + Phosphatidylglycerol (dioctadecanoyl, n-C18:0) [cytosol] -> ADP [cytosol] + H+ [cytosol] + Phosphatidylglycerol (dioctadecanoyl, n-C18:0) [periplasm] + Phosphate [cytosol] | several | - | k141_13_15 | -
PG181abcpp: Phosphatidylglycerol transport via ABC system (n-C18:1, periplasm) | ATP [cytosol] + H2O [cytosol] + Phosphatidylglycerol (dioctadec-11-enoyl, n-C18:1) [cytosol] -> ADP [cytosol] + H+ [cytosol] + Phosphatidylglycerol (dioctadec-11-enoyl, n-C18:1) [periplasm] + Phosphate [cytosol] | several | - | k141_13_15 | -
PGP120abcpp: Phosphatidylglycerophosphate transport via ABC system (n-C12:0, periplasm) | ATP [cytosol] + H2O [cytosol] + Phosphatidylglycerophosphate (didodecanoyl, n-C12:0) [cytosol] -> ADP [cytosol] + H+ [cytosol] + Phosphatidylglycerophosphate (didodecanoyl, n-C12:0) [periplasm] + Phosphate [cytosol] | several | - | k141_13_15 | -
PGP140abcpp: Phosphatidylglycerophosphate transport via ABC system (n-C14:0, periplasm) | ATP [cytosol] + H2O [cytosol] + Phosphatidylglycerophosphate (ditetradecanoyl, n-C14:0) [cytosol] -> ADP [cytosol] + H+ [cytosol] + Phosphatidylglycerophosphate (ditetradecanoyl, n-C14:0) [periplasm] + Phosphate [cytosol] | several | - | k141_13_15 | -
PGP141abcpp: Phosphatidylglycerophosphate transport via ABC system (n-C14:1, periplasm) | ATP [cytosol] + H2O [cytosol] + Phosphatidylglycerophosphate (ditetradec-7-enoyl, n-C14:1) [cytosol] -> ADP [cytosol] + H+ [cytosol] + Phosphatidylglycerophosphate (ditetradec-7-enoyl, n-C14:1) [periplasm] + Phosphate [cytosol] | several | - | k141_13_15 | -
PGP160abcpp: Phosphatidylglycerophosphate transport via ABC system (n-C16:0, periplasm) | ATP [cytosol] + H2O [cytosol] + Phosphatidylglycerophosphate (dihexadecanoyl, n-C16:0) [cytosol] -> ADP [cytosol] + H+ [cytosol] + Phosphatidylglycerophosphate (dihexadecanoyl, n-C16:0) [periplasm] + Phosphate [cytosol] | several | - | k141_13_15 | -
PGP161abcpp: Phosphatidylglycerophosphate transport via ABC system (n-C16:1, periplasm) | ATP [cytosol] + H2O [cytosol] + Phosphatidylglycerophosphate (dihexadec-9-enoyl, n-C16:1) [cytosol] -> ADP [cytosol] + H+ [cytosol] + Phosphatidylglycerophosphate (dihexadec-9-enoyl, n-C16:1) [periplasm] + Phosphate [cytosol] | several | - | k141_13_15 | -
PGP180abcpp: Phosphatidylglycerophosphate transport via ABC system (n-C18:0, periplasm) | ATP [cytosol] + H2O [cytosol] + Phosphatidylglycerophosphate (dioctadecanoyl, n-C18:0) [cytosol] -> ADP [cytosol] + H+ [cytosol] + Phosphatidylglycerophosphate (dioctadecanoyl, n-C18:0) [periplasm] + Phosphate [cytosol] | several | - | k141_13_15 | -
PGP181abcpp: Phosphatidylglycerophosphate transport via ABC system (n-C18:1, periplasm) | ATP [cytosol] + H2O [cytosol] + Phosphatidylglycerophosphate (dioctadec-11-enoyl, n-C18:1) [cytosol] -> ADP [cytosol] + H+ [cytosol] + Phosphatidylglycerophosphate (dioctadec-11-enoyl, n-C18:1) [periplasm] + Phosphate [cytosol] | several | - | k141_13_15 | -
PHEt2rpp: L-phenylalanine reversible transport via proton symport (periplasm) | H+ [periplasm] + L-Phenylalanine [periplasm] -> H+ [cytosol] + L-Phenylalanine [cytosol] | several | - | k141_13_40 | -
PPAt4pp: Na+/Propionate symporter (periplasm) | Sodium [periplasm] + Propionate (n-C3:0) [periplasm] -> Sodium [cytosol] + Propionate (n-C3:0) [cytosol] | several | - | k141_44_56 | -
PROabcpp: L-proline transport via ABC system (periplasm) | ATP [cytosol] + H2O [cytosol] + L-Proline [periplasm] -> ADP [cytosol] + H+ [cytosol] + Phosphate [cytosol] + L-Proline [cytosol] | several | - | k141_28_41 or k141_4_8 or (k141_12_33 and k141_46_82 and k141_46_84) or (k141_31_44 and k141_31_45 and k141_31_46 and k141_31_47) | -
PROt2rpp: L-proline reversible transport via proton symport (periplasm) | H+ [periplasm] + L-Proline [periplasm] -> H+ [cytosol] + L-Proline [cytosol] | several | - | k141_13_40 or k141_46_75 | -
PROt4pp: Na+/Proline-L symporter (periplasm) | Sodium [periplasm] + L-Proline [periplasm] -> Sodium [cytosol] + L-Proline [cytosol] | several | - | k141_44_56 | -
PTRCabcpp: Putrescine transport via ABC system (periplasm) | ATP [cytosol] + H2O [cytosol] + Putrescine [periplasm] -> ADP [cytosol] + H+ [cytosol] + Phosphate [cytosol] + Putrescine [cytosol] | several | 3.6.3.31 | k141_14_6 or k141_19_100 or k141_46_14 or k141_56_10 or (k141_19_100 and k141_24_119) or (k141_19_100 and k141_28_6) | -
QUIN2tpp: Quinate transport (periplasm) | Quinate [periplasm] <-> Quinate [cytosol] | several | - | - | -
QUINtpp: Quinateproton symport transport | H+ [periplasm] + Quinate [periplasm] -> H+ [cytosol] + Quinate [cytosol] | several | - | k141_59_59 | -
RHA142tpp: R 3 Hydroxy acid transport diffusion C142   periplasm | 3 hydroxy 5Z 8Z tetradecedienic acid [periplasm] <-> 3 hydroxy 5Z 8Z tetradecedienic acid [cytosol] | several | - | - | -
RIBabcpp: D-ribose transport via ABC system (periplasm) | ATP [cytosol] + H2O [cytosol] + D-Ribose [periplasm] -> ADP [cytosol] + H+ [cytosol] + Phosphate [cytosol] + D-Ribose [cytosol] | several | 3.6.3.17 | k141_11_11 or (k141_11_11 and k141_46_97) or (k141_11_11 and k141_46_94 and k141_46_96) or (k141_13_9 and k141_46_96 and k141_7_10) or (k141_46_94 and k141_46_95 and k141_46_96) or (k141_46_94 and k141_46_96 and k141_46_97) or (k141_46_94 and k141_46_95 and k141_46_96 and k141_46_97) | -
SALCHS4abcpp: Salmochelin S4 transport via ABC system periplasm | ATP [cytosol] + H2O [cytosol] + Salmochelin-S4 [cytosol] -> ADP [cytosol] + H+ [cytosol] + Phosphate [cytosol] + Salmochelin-S4 [periplasm] | several | - | k141_13_16 | -
SKMt2pp: Shikimate transport in via proton symport (periplasm) | H+ [periplasm] + Shikimate [periplasm] -> H+ [cytosol] + Shikimate [cytosol] | several | - | k141_59_59 | -
SO3abcpp: Sulfite transport via ABC system (periplasm) | ATP [cytosol] + H2O [cytosol] + Sulfite [periplasm] -> ADP [cytosol] + H+ [cytosol] + Phosphate [cytosol] + Sulfite [cytosol] | several | - | k141_19_100 or (k141_19_100 and k141_24_119) | -
SUCptspp: Sucrose transport via PEP:Pyr  (periplasm) | Phosphoenolpyruvate [cytosol] + Sucrose [periplasm] -> Pyruvate [cytosol] + Sucrose 6-phosphate [cytosol] | several | - | k141_11_72 or k141_19_49 | -
TRPt2rpp: L-tryptophan reversible transport via proton symport (periplasm) | H+ [periplasm] + L-Tryptophan [periplasm] -> H+ [cytosol] + L-Tryptophan [cytosol] | several | - | k141_13_40 | -
TYRt2rpp: L-tyrosine reversible transport via proton symport (periplasm) | H+ [periplasm] + L-Tyrosine [periplasm] -> H+ [cytosol] + L-Tyrosine [cytosol] | several | - | k141_13_40 | -
URAt2pp: Uracil transport in via proton symport (periplasm) | H+ [periplasm] + Uracil [periplasm] -> H+ [cytosol] + Uracil [cytosol] | several | - | k141_36_59 or k141_36_80 | -
UREAtpp: Urea transport via facilitate diffusion (periplasm) | Urea [periplasm] <-> Urea [cytosol] | several | - | k141_19_50 | -
XANt2pp: Xanthine transport in via proton symport (periplasm) | H+ [periplasm] + Xanthine [periplasm] -> H+ [cytosol] + Xanthine [cytosol] | several | - | k141_36_59 or k141_36_80 | -
XANtpp: Xanthine reversible transport (periplasm) | Xanthine [periplasm] <-> Xanthine [cytosol] | several | - | - | -
XYLabcpp: D-xylose transport via ABC system (periplasm) | ATP [cytosol] + H2O [cytosol] + D-Xylose [periplasm] -> ADP [cytosol] + H+ [cytosol] + Phosphate [cytosol] + D-Xylose [cytosol] | several | - | (k141_11_10 and k141_11_11) or (k141_11_10 and k141_11_11 and k141_11_12) | -
XYLt2pp: D-xylose transport in via proton symport (periplasm) | H+ [periplasm] + D-Xylose [periplasm] -> H+ [cytosol] + D-Xylose [cytosol] | several | - | k141_7_15 | -
4HBZt3pp: 4-hydroxybenzoate transport out via antiporter | 4-Hydroxybenzoate [cytosol] + H+ [periplasm] -> 4-Hydroxybenzoate [periplasm] + H+ [cytosol] | several | - | - | -
UHBZ1t_pp: UHBZ1t LPAREN pp RPAREN | 4-Hydroxybenzoate [periplasm] + H+ [periplasm] -> 4-Hydroxybenzoate [cytosol] + H+ [cytosol] | several | - | k141_24_70 | -
AI2abcpp: Autoinducer-2 ABC transporter | ATP [cytosol] + H2O [cytosol] + (2R,4S)-2-methyl-2,3,3,4-tetrahydroxytetrahydrofuran [periplasm] -> ADP [cytosol] + H+ [cytosol] + (2R,4S)-2-methyl-2,3,3,4-tetrahydroxytetrahydrofuran [cytosol] + Phosphate [cytosol] | several | - | k141_33_28 and k141_46_97 | -
AI2tpp: Quorum signal AI-2 exporter | (2R,4S)-2-methyl-2,3,3,4-tetrahydroxytetrahydrofuran [cytosol] -> (2R,4S)-2-methyl-2,3,3,4-tetrahydroxytetrahydrofuran [periplasm] | several | - | - | -
ALAabcpp: L-alanine transport via ABC system (periplasm) | L-Alanine [periplasm] + ATP [cytosol] + H2O [cytosol] -> ADP [cytosol] + L-Alanine [cytosol] + H+ [cytosol] + Phosphate [cytosol] | several | - | k141_31_44 and k141_31_45 and k141_31_46 and k141_31_47 | -
ALAtpp: L-alanine export via facilited diffusion | L-Alanine [cytosol] -> L-Alanine [periplasm] | several | - | - | -
ALAt2pp: L-alanine transport in via proton symport (periplasm) | L-Alanine [periplasm] + H+ [periplasm] -> L-Alanine [cytosol] + H+ [cytosol] | several | - | k141_13_36 | -
ARBabcpp: L-arabinose transport via ABC system (periplasm) | L-Arabinose [periplasm] + ATP [cytosol] + H2O [cytosol] -> ADP [cytosol] + L-Arabinose [cytosol] + H+ [cytosol] + Phosphate [cytosol] | several | 3.6.3.17 | k141_11_11 or k141_11_14 or k141_46_95 | -
ARBt3ipp: L-arabinose transport via proton antiport (periplasm) | L-Arabinose [cytosol] + H+ [periplasm] -> L-Arabinose [periplasm] + H+ [cytosol] | several | - | - | -
ARBt2rpp: L-arabinose transport via proton symport (periplasm) | L-Arabinose [periplasm] + H+ [periplasm] -> L-Arabinose [cytosol] + H+ [cytosol] | several | - | k141_11_73 | -
ARGAGMt7pp: Arginine/agmatine antiport (periplasm) | Agmatine [cytosol] + L-Arginine [periplasm] <-> Agmatine [periplasm] + L-Arginine [cytosol] | several | - | - | -
ARGORNt7pp: Arginine/ornithine antiporter (periplasm) | L-Arginine [periplasm] + Ornithine [cytosol] <-> L-Arginine [cytosol] + Ornithine [periplasm] | several | - | - | -
ARGt3pp: L-arginine transport out via proton antiport (cytoplasm to periplasm) | L-Arginine [cytosol] + H+ [periplasm] -> L-Arginine [periplasm] + H+ [cytosol] | several | - | - | -
ARGabcpp: L-arginine transport via ABC system (periplasm) | L-Arginine [periplasm] + ATP [cytosol] + H2O [cytosol] -> ADP [cytosol] + L-Arginine [cytosol] + H+ [cytosol] + Phosphate [cytosol] | several | 3.6.3.21 | k141_28_57 or (k141_12_32 and k141_56_3) or (k141_28_57 and k141_56_3) or (k141_12_32 and k141_28_102 and k141_46_85) or (k141_12_32 and k141_28_102 and k141_56_4) or (k141_12_33 and k141_46_82 and k141_46_84) or (k141_28_57 and k141_56_3 and k141_56_4) | -
ARGt2pp: L lysine transport in via proton symport  periplasm | L-Arginine [periplasm] + H+ [periplasm] -> L-Arginine [cytosol] + H+ [cytosol] | several | - | k141_6_39 | -
ORNabcpp: Ornithine transport via ABC system (periplasm) | ATP [cytosol] + H2O [cytosol] + Ornithine [periplasm] -> ADP [cytosol] + H+ [cytosol] + Ornithine [cytosol] + Phosphate [cytosol] | several | 3.6.3.21 | k141_28_57 or (k141_28_57 and k141_56_3) or (k141_28_57 and k141_56_3 and k141_56_4) or (k141_12_32 and k141_12_35 and k141_46_85 and k141_56_3) | -
ASO4rt2rpp: Arsenate reversible transport via symport (periplasm) | Arsenate [periplasm] + H+ [periplasm] -> Arsenate [cytosol] + H+ [cytosol] | several | - | k141_36_65 | -
ASO4t4pp: Arsenate transporter via sodium antiport (periplasm) | Arsenate [cytosol] + Sodium [periplasm] -> Arsenate [periplasm] + Sodium [cytosol] | several | - | k141_36_3 | -
CRO4abcpp: Chromate transport via ABC system (periplasm) | ATP [cytosol] + Chromate [periplasm] + H2O [cytosol] -> ADP [cytosol] + Chromate [cytosol] + H+ [cytosol] + Phosphate [cytosol] | several | - | k141_19_100 or (k141_19_100 and k141_24_119) | -
CRO4t3pp: Chromate transport out via proton antiport (cytoplasm to periplasm) | Chromate [cytosol] + H+ [periplasm] -> Chromate [periplasm] + H+ [cytosol] | several | - | - | -
CYSabc2pp: L-cysteine export via ABC system (cytoplasm to periplasm) | ATP [cytosol] + L-Cysteine [cytosol] + H2O [cytosol] -> ADP [cytosol] + L-Cysteine [periplasm] + H+ [cytosol] + Phosphate [cytosol] | several | 3.6.3.21 | k141_7_16 or (k141_0_2 and k141_7_16) or (k141_13_15 and k141_7_16) | -
CYSabcpp: L-cysteine uptake via ABC system (periplasm) | ATP [cytosol] + L-Cysteine [periplasm] + H2O [cytosol] -> ADP [cytosol] + L-Cysteine [cytosol] + H+ [cytosol] + Phosphate [cytosol] | several | 3.6.3.21 | (k141_12_32 and k141_12_34 and k141_12_35) or (k141_12_34 and k141_12_35 and k141_56_4) | -
DARBabcpp: D-arabinose transport via ABC system (periplasm) | D Arabinose [periplasm] + ATP [cytosol] + H2O [cytosol] -> ADP [cytosol] + D Arabinose [cytosol] + H+ [cytosol] + Phosphate [cytosol] | several | - | k141_11_11 or k141_11_14 | -
DARBt3ipp: D-arabinose transport via proton antiport (periplasm) | D Arabinose [cytosol] + H+ [periplasm] -> D Arabinose [periplasm] + H+ [cytosol] | several | - | - | -
DARBt2rpp: D-arabinose transport via proton symport (periplasm) | D Arabinose [periplasm] + H+ [periplasm] -> D Arabinose [cytosol] + H+ [cytosol] | several | - | k141_11_73 | -
FORt2pp: Formate transport via proton symport (uptake only, periplasm) | Formate [periplasm] + H+ [periplasm] -> Formate [cytosol] + H+ [cytosol] | several | - | k141_28_146 | -
FORtppi: Formate transport via diffusion (cytoplasm to periplasm) | Formate [cytosol] -> Formate [periplasm] | several | - | k141_28_146 | -
GLYBabcpp: Glycine betaine transport via ABC system (periplasm) | ATP [cytosol] + Glycine betaine [periplasm] + H2O [cytosol] -> ADP [cytosol] + Glycine betaine [cytosol] + H+ [cytosol] + Phosphate [cytosol] | several | - | k141_33_32 | -
GLYBt3pp: Glycine betaine transport via proton antiport (periplasm) | Glycine betaine [cytosol] + H+ [periplasm] -> Glycine betaine [periplasm] + H+ [cytosol] | several | - | - | -
GLYBt2pp: Glycine betaine transport via proton symport (periplasm) | Glycine betaine [periplasm] + H+ [periplasm] -> Glycine betaine [cytosol] + H+ [cytosol] | several | - | k141_46_75 | -
GLYt2pp: Glycine transport in via proton symport (periplasm) | Glycine [periplasm] + H+ [periplasm] -> Glycine [cytosol] + H+ [cytosol] | several | - | k141_13_36 | -
GLYtpp: Glycine transport via facillitated diffusion | Glycine [cytosol] <-> Glycine [periplasm] | several | - | k141_19_50 | -
GTHRDabc2pp: Glutathione export via ABC system (cytoplasm to periplasm) | ATP [cytosol] + Reduced glutathione [cytosol] + H2O [cytosol] -> ADP [cytosol] + Reduced glutathione [periplasm] + H+ [cytosol] + Phosphate [cytosol] | several | - | k141_13_15 or k141_7_16 or (k141_0_2 and k141_7_16) or (k141_13_15 and k141_7_16) | -
GTHRDabcpp: Reduced glutathione via ABC system (periplasm) | ATP [cytosol] + Reduced glutathione [periplasm] + H2O [cytosol] -> ADP [cytosol] + Reduced glutathione [cytosol] + H+ [cytosol] + Phosphate [cytosol] | several | - | (k141_24_100 and k141_24_61 and k141_24_62) or (k141_24_100 and k141_24_61 and k141_24_62 and k141_24_63) | -
ILEabcpp: L-isoleucine transport via ABC system (periplasm) | ATP [cytosol] + H2O [cytosol] + L-Isoleucine [periplasm] -> ADP [cytosol] + H+ [cytosol] + L-Isoleucine [cytosol] + Phosphate [cytosol] | several | - | (k141_12_33 and k141_46_82 and k141_46_84) or (k141_31_44 and k141_31_45 and k141_31_46 and k141_31_47) | -
ILEt3pp: L-isoleucine transport out via proton antiport (periplasm) | H+ [periplasm] + L-Isoleucine [cytosol] -> H+ [cytosol] + L-Isoleucine [periplasm] | several | - | k141_41_65 | -
ILEt2rpp: L-isoleucine reversible transport via proton symport (periplasm) | H+ [periplasm] + L-Isoleucine [periplasm] -> H+ [cytosol] + L-Isoleucine [cytosol] | several | - | k141_33_8 | -
LCTSt3ipp: Lactose transport via proton aniport (periplasm) | H+ [periplasm] + Lactose [cytosol] -> H+ [cytosol] + Lactose [periplasm] | several | - | - | -
LCTStpp: Lactose transport via proton symport (periplasm) | H+ [periplasm] + Lactose [periplasm] -> H+ [cytosol] + Lactose [cytosol] | several | - | k141_12_62 | -
LEUabcpp: L-leucine transport via ABC system (periplasm) | ATP [cytosol] + H2O [cytosol] + L-Leucine [periplasm] -> ADP [cytosol] + H+ [cytosol] + L-Leucine [cytosol] + Phosphate [cytosol] | several | - | (k141_12_33 and k141_46_82 and k141_46_84) or (k141_31_44 and k141_31_45 and k141_31_46 and k141_31_47) | -
LEUt3pp: L-leucine transport out via proton antiport (periplasm) | H+ [periplasm] + L-Leucine [cytosol] -> H+ [cytosol] + L-Leucine [periplasm] | several | - | k141_41_65 | -
LEUt2rpp: L-leucine reversible transport via proton symport (periplasm) | H+ [periplasm] + L-Leucine [periplasm] -> H+ [cytosol] + L-Leucine [cytosol] | several | - | k141_33_8 | -
METabcpp: L-methionine transport via ABC system (periplasm) | ATP [cytosol] + H2O [cytosol] + L-Methionine [periplasm] -> ADP [cytosol] + H+ [cytosol] + L-Methionine [cytosol] + Phosphate [cytosol] | several | - | k141_36_8 or (k141_36_8 and k141_36_9) or (k141_12_33 and k141_46_82 and k141_46_84) | -
METt3pp: L-methionine tranport out via proton antiport (periplasm) | H+ [periplasm] + L-Methionine [cytosol] -> H+ [cytosol] + L-Methionine [periplasm] | several | - | k141_41_65 | -
MN2tipp: Manganese transport in via permease (no H+) | Manganese [cytosol] -> Manganese [periplasm] | several | - | k141_19_71 | -
MNt2pp: Manganese (Mn+2) transport in via proton symport (periplasm) | H+ [periplasm] + Manganese [periplasm] -> H+ [cytosol] + Manganese [cytosol] | several | - | k141_28_134 or k141_7_5 | -
SPMDabcpp: Spermidine transport via ABC system (periplasm) | ATP [cytosol] + H2O [cytosol] + Spermidine [periplasm] -> ADP [cytosol] + H+ [cytosol] + Phosphate [cytosol] + Spermidine [cytosol] | several | 3.6.3.31 | k141_14_6 or k141_19_100 or (k141_19_100 and k141_24_119) or (k141_19_100 and k141_28_6) | -
SPMDt3pp: Spermidine transport out via proton antiport (periplasm) | H+ [periplasm] + Spermidine [cytosol] -> H+ [cytosol] + Spermidine [periplasm] | several | - | - | -
THRabcpp: L-threonine transport via ABC system (periplasm) | ATP [cytosol] + H2O [cytosol] + L-Threonine [periplasm] -> ADP [cytosol] + H+ [cytosol] + Phosphate [cytosol] + L-Threonine [cytosol] | several | - | k141_31_44 and k141_31_45 and k141_31_46 and k141_31_47 | -
THRt2pp: L-threonine efflux transport via proton antiport (periplasm) | H+ [periplasm] + L-Threonine [cytosol] -> H+ [cytosol] + L-Threonine [periplasm] | several | - | k141_41_61 | -
VALabcpp: L-valine transport via ABC system (periplasm) | ATP [cytosol] + H2O [cytosol] + L-Valine [periplasm] -> ADP [cytosol] + H+ [cytosol] + Phosphate [cytosol] + L-Valine [cytosol] | several | - | (k141_12_33 and k141_46_82 and k141_46_84) or (k141_31_44 and k141_31_45 and k141_31_46 and k141_31_47) | -
VALt3pp: L-valine transport out via proton antiport (periplasm) | H+ [periplasm] + L-Valine [cytosol] -> H+ [cytosol] + L-Valine [periplasm] | several | - | k141_41_65 | -
VALt2rpp: L-valine reversible transport via proton symport (periplasm) | H+ [periplasm] + L-Valine [periplasm] -> H+ [cytosol] + L-Valine [cytosol] | several | - | k141_33_8 | -